One subsystem of GCF_900116735.1 (pascalaldo/bigg_models_data), a genome-scale metabolic model of an organism or community that the file does not name: 22 reactions and 30 genes.
The model file names no subsystems; reactions are grouped by the subsystem or pathway that their identifiers have in BiGG, VMH, KEGG or MetaCyc, so a group may be only a fragment of its pathway.

- L-Aspartate + GTP + IMP => N6-(1,2-Dicarboxyethyl)-AMP + GDP + 2 H+ + Phosphate in the cytosol. Adenylosuccinate synthase (EC 6.3.4.4), encoded by CLOINNGCF_900116735_11520. Rhea 15753, 15754; KEGG R01135; MetaNetX MNXR95495.
- N6-(1,2-Dicarboxyethyl)-AMP <=> AMP + Fumarate in the cytosol. Adenylsuccinate lyase (EC 4.3.2.2), encoded by CLOINNGCF_900116735_11500. Rhea 16853, 16854; KEGG R01083; MetaNetX MNXR95493.
- (S)-2-[5-Amino-1-(5-phospho-D-ribosyl)imidazole-4-carboxamido]succinate <=> 5-Amino-1-(5-Phospho-D-ribosyl)imidazole-4-carboxamide + Fumarate in the cytosol. Adenylosuccinate lyase (EC 4.3.2.2), encoded by CLOINNGCF_900116735_11500. Rhea 23920, 23921; KEGG R04559; MetaNetX MNXR108966.
- 10-Formyltetrahydrofolate + 5-Amino-1-(5-Phospho-D-ribosyl)imidazole-4-carboxamide <=> 5-Formamido-1-(5-phospho-D-ribosyl)imidazole-4-carboxamide + 5,6,7,8-Tetrahydrofolate in the cytosol. Phosphoribosylaminoimidazolecarboxamide formyltransferase (EC 2.1.2.3), encoded by CLOINNGCF_900116735_21815. Rhea 22192, 22193; KEGG R04560; MetaNetX MNXR95639.
- H2O + IMP <=> 5-Formamido-1-(5-phospho-D-ribosyl)imidazole-4-carboxamide in the cytosol. IMP cyclohydrolase (EC 2.1.2.3, 3.5.4.10), encoded by CLOINNGCF_900116735_21815. Rhea 18445, 18446; KEGG R01127; MetaNetX MNXR100783.
- 10-Formyltetrahydrofolate + N1-(5-Phospho-D-ribosyl)glycinamide <=> N2-Formyl-N1-(5-phospho-D-ribosyl)glycinamide + H+ + 5,6,7,8-Tetrahydrofolate in the cytosol. Phosphoribosylglycinamide formyltransferase (EC 2.1.2.2), encoded by CLOINNGCF_900116735_21820. Rhea 15053, 15054; KEGG R04325; MetaNetX MNXR99623.
- ATP + N2-Formyl-N1-(5-phospho-D-ribosyl)glycinamide + L-Glutamine + H2O => ADP + 2-(Formamido)-N1-(5-phospho-D-ribosyl)acetamidine + L-Glutamate + 2 H+ + Phosphate in the cytosol. Phosphoribosylformylglycinamidine synthase (EC 6.3.5.3), encoded by CLOINNGCF_900116735_21835. Rhea 17129, 17130; MetaNetX MNXR138721.
- L-Aspartate + Carbamoyl phosphate => N-Carbamoyl-L-aspartate + H+ + Phosphate in the cytosol. Aspartate carbamoyltransferase (EC 2.1.3.2), encoded by CLOINNGCF_900116735_08505 or CLOINNGCF_900116735_21390. Rhea 20013, 20014; KEGG R01397; MetaNetX MNXR96080.
- (S)-Dihydroorotate + H2O <=> N-Carbamoyl-L-aspartate + H+ in the cytosol. Dihydroorotase (EC 3.5.2.3), encoded by CLOINNGCF_900116735_08500 or CLOINNGCF_900116735_08985 or CLOINNGCF_900116735_21390. Rhea 24296, 24297; KEGG R01993; MetaNetX MNXR97428.
- ATP + L-Glutamine + H2O + UTP => ADP + CTP + L-Glutamate + 2 H+ + Phosphate in the cytosol. CTP synthase (glutamine) (EC 6.3.4.2), encoded by CLOINNGCF_900116735_11505. Rhea 26426, 26427; KEGG R00573; MetaNetX MNXR96945.
- (S)-Dihydroorotate + Menaquinone 8 => Menaquinol 8 + Orotate in the cytosol. Dihydroorotic acid (menaquinone-8), encoded by CLOINNGCF_900116735_17045. Rhea 29199, 29200; MetaNetX MNXR97421.
- Orotidine 5'-phosphate + Diphosphate <=> Orotate + 5-Phospho-alpha-D-ribose 1-diphosphate in the cytosol. Orotate phosphoribosyltransferase (EC 2.4.2.10), encoded by CLOINNGCF_900116735_08470. Rhea 10380, 10381; KEGG R01870; MetaNetX MNXR102231.
- L-Glutamine + H2O + 5-Phospho-alpha-D-ribose 1-diphosphate => L-Glutamate + Diphosphate + 5-Phospho-beta-D-ribosylamine in the cytosol. Glutamine phosphoribosyldiphosphate amidotransferase (EC 2.4.2.14), encoded by CLOINNGCF_900116735_02010 or CLOINNGCF_900116735_12425. Rhea 14905, 14906; KEGG R01072; MetaNetX MNXR100287.
- ATP + Glycine + 5-Phospho-beta-D-ribosylamine <=> ADP + N1-(5-Phospho-D-ribosyl)glycinamide + H+ + Phosphate in the cytosol. Phosphoribosylglycinamide synthase (EC 6.3.4.13), encoded by CLOINNGCF_900116735_17540. KEGG R04144; MetaNetX MNXR103139.
- ATP + Formate + N1-(5-Phospho-D-ribosyl)glycinamide => ADP + N2-Formyl-N1-(5-phospho-D-ribosyl)glycinamide + H+ + Phosphate in the cytosol. GAR transformylase-T (EC 2.1.2.-), encoded by CLOINNGCF_900116735_21390. Rhea 24829, 24830; KEGG R06974; MetaNetX MNXR100042.
- (S)-Dihydroorotate + O2 => Hydrogen peroxide + Orotate in the cytosol. Dihydoorotic acid dehydrogenase  irreversible (EC 1.3.99.11), encoded by CLOINNGCF_900116735_08480 and CLOINNGCF_900116735_08485. Rhea 15441, 15442; MetaNetX MNXR97426.
- H2O + IMP + NAD+ => H+ + NADH + Xanthosine 5'-phosphate in the cytosol. IMP dehydrogenase (EC 1.1.1.205), encoded by CLOINNGCF_900116735_13260 or CLOINNGCF_900116735_20315. Rhea 11708, 11709; KEGG R01130; MetaNetX MNXR100830.
- ATP + L-Glutamine + H2O + Xanthosine 5'-phosphate => AMP + L-Glutamate + GMP + 2 H+ + Diphosphate in the cytosol. GMP synthase (EC 6.3.5.2), encoded by CLOINNGCF_900116735_02140 or CLOINNGCF_900116735_13080. Rhea 11680, 11681; KEGG R01231; MetaNetX MNXR100384.
- DATP + GMP <=> DADP + GDP in the cytosol. Guanylate kinase  GMPdATP (EC 2.7.4.8), encoded by CLOINNGCF_900116735_13705. MetaNetX MNXR100145.
- H+ + Orotidine 5'-phosphate => CO2 + UMP in the cytosol. Orotidine-5'-phosphate decarboxylase (EC 4.1.1.23), encoded by CLOINNGCF_900116735_08475. Rhea 11596, 11597; KEGG R00965; MetaNetX MNXR102190.
- 5-amino-1-(5-phospho-D-ribosyl)imidazole-4-carboxylate + L-Aspartate + ATP => (S)-2-[5-Amino-1-(5-phospho-D-ribosyl)imidazole-4-carboxamido]succinate + ADP + H+ + Phosphate in the cytosol. Phosphoribosylaminoimidazolesuccinocarboxamide synthase (EC 6.3.2.6), encoded by CLOINNGCF_900116735_11495. Rhea 22628, 22629; KEGG R04591; MetaNetX MNXR108987.
- Alpha-D-Ribose 5-phosphate + Uracil <=> H2O + Pseudouridine 5 phosphate in the cytosol. YUMP synthetase, encoded by CLOINNGCF_900116735_08000 or CLOINNGCF_900116735_11620 or (CLOINNGCF_900116735_11620 and CLOINNGCF_900116735_18760) or (CLOINNGCF_900116735_11165 and CLOINNGCF_900116735_11850 and CLOINNGCF_900116735_12855). MetaNetX MNXR103310.

Genes: CLOINNGCF_900116735_11500, CLOINNGCF_900116735_11520, CLOINNGCF_900116735_21815, CLOINNGCF_900116735_08505, CLOINNGCF_900116735_21390, CLOINNGCF_900116735_11505, CLOINNGCF_900116735_17045, CLOINNGCF_900116735_08480, CLOINNGCF_900116735_08485, CLOINNGCF_900116735_08500, CLOINNGCF_900116735_08985, CLOINNGCF_900116735_21820, CLOINNGCF_900116735_13705, CLOINNGCF_900116735_02010, CLOINNGCF_900116735_12425, CLOINNGCF_900116735_02140, CLOINNGCF_900116735_13080, CLOINNGCF_900116735_13260, CLOINNGCF_900116735_20315, CLOINNGCF_900116735_08475, CLOINNGCF_900116735_08470, CLOINNGCF_900116735_17540, CLOINNGCF_900116735_11495, CLOINNGCF_900116735_21835, CLOINNGCF_900116735_08000, CLOINNGCF_900116735_11620, CLOINNGCF_900116735_18760, CLOINNGCF_900116735_11165, CLOINNGCF_900116735_11850, CLOINNGCF_900116735_12855

Subsystem: Purine and Pyrimidine Biosynthesis